Fatty acid elongation in Fusobacterium nucleatum subsp. nucleatum ATCC 25586
Subsystem of KBase model GCF_000007325.1, a genome-scale metabolic model of Fusobacterium nucleatum subsp. nucleatum ATCC 25586. It holds 17 reactions and 3 genes.
The model file names no subsystems; reactions are grouped by the subsystem or pathway that their identifiers have in BiGG, VMH, KEGG or MetaCyc, so a group may be only a fragment of its pathway.

reaction | equation | compartment | EC | gene rule | PMID
(S)-3-Hydroxyhexadecanoyl-CoA:NAD+ oxidoreductase | NAD + (S)-3-Hydroxyhexadecanoyl-CoA ⇌ NADH + H+ + 3-Oxopalmitoyl-CoA | cytosol | 1.1.1.211, 1.1.1.35 | FN1019 | -
myristoyl-CoA:acetylCoA C-myristoyltransferase | Acetyl-CoA + Myristoyl-CoA ⇌ CoA + 3-Oxopalmitoyl-CoA | cytosol | 2.3.1.155, 2.3.1.16 | FN0495 | -
Hexanoyl-CoA:acetyl-CoA C-acyltransferase | Acetyl-CoA + Hexanoyl-CoA ⇌ CoA + 3-Oxooctanoyl-CoA | cytosol | 2.3.1.16 | FN0495 | -
(S)-Hydroxyoctanoyl-CoA:NAD+ oxidoreductase | NAD + (S)-Hydroxyoctanoyl-CoA ⇌ NADH + H+ + 3-Oxooctanoyl-CoA | cytosol | 1.1.1.211, 1.1.1.35 | FN1019 | -
(S)-Hydroxydecanoyl-CoA hydro-lyase | (S)-Hydroxydecanoyl-CoA ⇌ H2O + (2E)-Decenoyl-CoA | cytosol | 4.2.1.17, 4.2.1.74 | FN0271 | -
(S)-3-Hydroxydodecanoyl-CoA hydro-lyase | (S)-3-Hydroxydodecanoyl-CoA ⇌ H2O + (2E)-Dodecenoyl-CoA | cytosol | 4.2.1.17, 4.2.1.74 | FN0271 | -
(S)-3-Hydroxytetradecanoyl-CoA:NAD+ oxidoreductase | NAD + (S)-3-Hydroxytetradecanoyl-CoA ⇌ NADH + H+ + 3-Oxotetradecanoyl-CoA | cytosol | 1.1.1.211, 1.1.1.35 | FN1019 | -
Lauroyl-CoA:acetyl-CoA C-acyltransferase | Acetyl-CoA + Lauroyl-CoA ⇌ CoA + 3-Oxotetradecanoyl-CoA | cytosol | 2.3.1.16 | FN0495 | -
(S)-3-Hydroxyhexadecanoyl-CoA hydro-lyase | (S)-3-Hydroxyhexadecanoyl-CoA ⇌ H2O + (2E)-Hexadecenoyl-CoA | cytosol | 4.2.1.17, 4.2.1.74 | FN0271 | -
(S)-Hydroxydecanoyl-CoA:NAD+ oxidoreductase | NAD + (S)-Hydroxydecanoyl-CoA ⇌ NADH + H+ + 3-Oxodecanoyl-CoA | cytosol | 1.1.1.211, 1.1.1.35 | FN1019 | -
Octanoyl-CoA:acetyl-CoA C-acyltransferase | Acetyl-CoA + Octanoyl-CoA ⇌ CoA + 3-Oxodecanoyl-CoA | cytosol | 2.3.1.16 | FN0495 | -
(S)-Hydroxyoctanoyl-CoA hydro-lyase | (S)-Hydroxyoctanoyl-CoA ⇌ H2O + (2E)-Octenoyl-CoA | cytosol | 4.2.1.17, 4.2.1.74 | FN0271 | -
Decanoyl-CoA:acetyl-CoA C-acyltransferase | Acetyl-CoA + Decanoyl-CoA ⇌ CoA + 3-Oxododecanoyl-CoA | cytosol | 2.3.1.16 | FN0495 | -
(S)-3-Hydroxydodecanoyl-CoA:NAD+ oxidoreductase | NAD + (S)-3-Hydroxydodecanoyl-CoA ⇌ NADH + H+ + 3-Oxododecanoyl-CoA | cytosol | 1.1.1.211, 1.1.1.35 | FN1019 | -
(S)-Hydroxyhexanoyl-CoA:NAD+ oxidoreductase | NAD + (S)-Hydroxyhexanoyl-CoA ⇌ NADH + H+ + 3-Oxohexanoyl-CoA | cytosol | 1.1.1.211, 1.1.1.35 | FN1019 | -
butanoyl-CoA:acetyl-CoA C-butanoyltransferase | Acetyl-CoA + Butyryl-CoA ⇌ CoA + 3-Oxohexanoyl-CoA | cytosol | 2.3.1.16, 2.3.1.9 | FN0495 or FN0495 | -
(S)-3-Hydroxytetradecanoyl-CoA hydro-lyase | (S)-3-Hydroxytetradecanoyl-CoA ⇌ H2O + (2E)-Tetradecenoyl-CoA | cytosol | 4.2.1.17, 4.2.1.74 | FN0271 | -

Genes: FN1019, FN0495, FN0271